One subsystem of Lactobacillus parabuchneri strain FAM23166 (Tjmoutinho/Lactobacillus), a genome-scale metabolic model of Lentilactobacillus parabuchneri: 18 reactions and 28 genes.
The model file names no subsystems; reactions are grouped by the subsystem or pathway that their identifiers have in BiGG, VMH, KEGG or MetaCyc, so a group may be only a fragment of its pathway.

reaction | equation | compartment | EC | gene rule | PMID
ATP:L-aspartate 4-phosphotransferase | ATP + L-Aspartate <=> ADP + 4-Phospho-L-aspartate | cytosol | 2.7.2.4 | (152331_._23_._peg_._1012 or 152331_._23_._peg_._1351) or 152331_._23_._peg_._1580 | -
L-Aspartate-4-semialdehyde:NADP+ oxidoreductase (phosphorylating) | NADPH + H+ + 4-Phospho-L-aspartate => NADP + Phosphate + L-Aspartate4-semialdehyde | cytosol | 1.2.1.11 | 152331_._23_._peg_._1359 or 152331_._23_._peg_._1359 | -
L-Homoserine:NAD+ oxidoreductase | NAD + L-Homoserine <=> NADH + H+ + L-Aspartate4-semialdehyde | cytosol | 1.1.1.3 | 152331_._23_._peg_._1011 or 152331_._23_._peg_._1011 | -
L-Homoserine:NADP+ oxidoreductase | NADP + L-Homoserine <=> NADPH + H+ + L-Aspartate4-semialdehyde | cytosol | 1.1.1.3 | 152331_._23_._peg_._1011 or 152331_._23_._peg_._1011 | -
ATP:(R)-glycerate 3-phosphotransferase | ATP + Glycerate <=> ADP + H+ + 3-Phosphoglycerate | cytosol | 2.7.1.31 | 152331_._23_._peg_._950 | -
3-Phospho-D-glycerate:NAD+ 2-oxidoreductase | NAD + 3-Phosphoglycerate <=> NADH + H+ + 3-Phosphonooxypyruvate | cytosol | 1.1.1.95 | 152331_._23_._peg_._1231 or 152331_._23_._peg_._1729 or 152331_._23_._peg_._1886 or 152331_._23_._peg_._277 or 152331_._23_._peg_._635 or 152331_._23_._peg_._902 or 152331_._23_._peg_._96 | -
3-Phosphoserine:2-oxoglutarate aminotransferase | 2-Oxoglutarate + phosphoserine <=> L-Glutamate + 3-Phosphonooxypyruvate | cytosol | 2.6.1.52 | 152331_._23_._peg_._634 | -
D-Glycerate:NADP+ 2-oxidoreductase | NADP + Glycerate <=> NADPH + H+ + Hydroxypyruvate | cytosol | 1.1.1.79, 1.1.1.81 | 152331_._23_._peg_._710 or 152331_._23_._peg_._710 | -
D-Glycerate:NAD+ 2-oxidoreductase | NAD + Glycerate <=> NADH + H+ + Hydroxypyruvate | cytosol | 1.1.1.26, 1.1.1.29, 1.1.1.81 | 152331_._23_._peg_._710 or 152331_._23_._peg_._710 or 152331_._23_._peg_._710 | -
ATP:L-homoserine O-phosphotransferase | ATP + L-Homoserine <=> ADP + H+ + O-Phospho-L-homoserine | cytosol | 2.7.1.39 | 152331_._23_._peg_._1009 or 152331_._23_._peg_._1853 | -
O-phospho-L-homoserine phosphate-lyase (adding water;L-threonine-forming) | H2O + O-Phospho-L-homoserine => Phosphate + L-Threonine | cytosol | 4.2.3.1, 4.2.99.2 | 152331_._23_._peg_._1010 | -
rxn12191 | NADP + Choline <=> NADPH + H+ + Betaine aldehyde | cytosol | 1.1.1.-, 1.1.1.1 | 152331_._23_._peg_._1181 or 152331_._23_._peg_._1556 or 152331_._23_._peg_._2022 or 152331_._23_._peg_._2234 or 152331_._23_._peg_._95 | -
choline dehydrogenase | NAD + Choline <=> NADH + H+ + Betaine aldehyde | cytosol | 1.1.1.1 | 152331_._23_._peg_._1181 or 152331_._23_._peg_._1556 or 152331_._23_._peg_._2022 or 152331_._23_._peg_._2234 or 152331_._23_._peg_._95 | -
D-serine ammonia-lyase | D-Serine => NH3 + Pyruvate | cytosol | 4.3.1.18 | 152331_._23_._peg_._1060 | -
S-Adenosyl-L-methionine:glycine N-methyltransferase | S-Adenosyl-homocysteine + H+ + Sarcosine => S-Adenosyl-L-methionine + Glycine | cytosol | 2.1.1.156, 2.1.1.162, 2.1.1.20 | - | -
5,10-Methylenetetrahydrofolate:glycine hydroxymethyltransferase | H2O + Glycine + 5-10-Methylenetetrahydrofolate <=> L-Serine + Tetrahydrofolate | cytosol | 2.1.2.1 | 152331_._23_._peg_._42 | -
L-serine hydro-lyase [adding 1-C-(indol-3-yl)glycerol 3-phosphate; L-tryptophan and glyceraldehyde-3-phosphate-forming] | L-Serine + Indoleglycerol phosphate => H2O + L-Tryptophan + Glyceraldehyde3-phosphate | cytosol | 4.2.1.20 | 152331_._23_._peg_._1112 and 152331_._23_._peg_._1113 | -
S-aminomethyldihydrolipoylprotein:(6S)-tetrahydrofolate aminomethyltransferase (ammonia-forming) | Tetrahydrofolate + S-Aminomethyldihydrolipoylprotein => NH3 + 5-10-Methylenetetrahydrofolate + Dihydrolipolprotein | cytosol | 2.1.2.10 | 152331_._23_._peg_._520 | -

Subsystem: Glycine, serine and threonine metabolism